Transport, extracellular in an organism or community that the file does not name
Subsystem of EhellemSwiss (maureencarey/paradigm), a genome-scale metabolic model of an organism or community that the file does not name. It holds 45 reactions and 7 genes.
The model file names no subsystems; reactions are grouped by the subsystem or pathway that their identifiers have in BiGG, VMH, KEGG or MetaCyc, so a group may be only a fragment of its pathway.

- Ergosterol [extracellular space] => Ergosterol [cytosol]. Ergosterol reversible transport, encoded by KMI_030280-t26_1-p1. MetaNetX MNXR97950.
- Zymosterol [extracellular space] => Zymosterol [cytosol]. Zymosterol reversible transport, encoded by KMI_030280-t26_1-p1. MetaNetX MNXR105285.
- ATP [cytosol] + 2 Calcium [cytosol] + H2O [cytosol] => ADP [cytosol] + 2 Calcium [extracellular space] + H+ [extracellular space] + Phosphate [cytosol]. CAATPS, encoded by KMI_071470-t26_1-p1. MetaNetX MNXR96438.
- ATP [cytosol] + H2O [cytosol] + Phosphatidylethanolamine (18:0/18:2(9Z,12Z)) [cytosol] => ADP [cytosol] + H+ [cytosol] + Phosphatidylethanolamine (18:0/18:2(9Z,12Z)) [extracellular space] + Phosphate [cytosol]. Aminophospholipid translocase (pe1801829Z12Z), extracellular, encoded by KMI_060850-t26_1-p1 or KMI_091270-t26_1-p1. MetaNetX MNXR102447.
- ATP [cytosol] + H2O [cytosol] + Phosphatidylethanolamine (18:1(11Z)/18:2(9Z,12Z)) [cytosol] => ADP [cytosol] + H+ [cytosol] + Phosphatidylethanolamine (18:1(11Z)/18:2(9Z,12Z)) [extracellular space] + Phosphate [cytosol]. Aminophospholipid translocase (pe18111Z1829Z12Z), extracellular, encoded by KMI_060850-t26_1-p1 or KMI_091270-t26_1-p1. MetaNetX MNXR102452.
- ATP [cytosol] + H2O [cytosol] + Phosphatidylethanolamine (18:1(11Z)/18:3(5Z,9Z,12Z)) [cytosol] => ADP [cytosol] + H+ [cytosol] + Phosphatidylethanolamine (18:1(11Z)/18:3(5Z,9Z,12Z)) [extracellular space] + Phosphate [cytosol]. Aminophospholipid translocase (pe18111Z1835Z9Z12Z), extracellular, encoded by KMI_060850-t26_1-p1 or KMI_091270-t26_1-p1. MetaNetX MNXR102453.
- ATP [cytosol] + H2O [cytosol] + Phosphatidylethanolamine (18:1(9Z)/18:1(9Z)) [cytosol] => ADP [cytosol] + H+ [cytosol] + Phosphatidylethanolamine (18:1(9Z)/18:1(9Z)) [extracellular space] + Phosphate [cytosol]. Aminophospholipid translocase (pe1819Z1819Z), extracellular, encoded by KMI_060850-t26_1-p1 or KMI_091270-t26_1-p1. MetaNetX MNXR102455.
- ATP [cytosol] + H2O [cytosol] + Phosphatidylethanolamine (18:1(9Z)/18:4(5Z,9Z,12Z,15Z)) [cytosol] => ADP [cytosol] + H+ [cytosol] + Phosphatidylethanolamine (18:1(9Z)/18:4(5Z,9Z,12Z,15Z)) [extracellular space] + Phosphate [cytosol]. Aminophospholipid translocase (pe1819Z1845Z9Z12Z15Z), extracellular, encoded by KMI_060850-t26_1-p1 or KMI_091270-t26_1-p1. MetaNetX MNXR102458.
- ATP [cytosol] + H2O [cytosol] + Phosphatidylglycerophosphate (1-(11Z)-octadecenoyl,2-hexadecanoyl, 18:1(11Z)/16:0) [cytosol] => ADP [cytosol] + H+ [cytosol] + Phosphatidylglycerophosphate (1-(11Z)-octadecenoyl,2-hexadecanoyl, 18:1(11Z)/16:0) [extracellular space] + Phosphate [cytosol]. Aminophospholipid translocase (pgp18111Z160), extracellular, encoded by KMI_060850-t26_1-p1 or KMI_091270-t26_1-p1. MetaNetX MNXR102556.
- Fecosterol [extracellular space] => Fecosterol [cytosol]. Fecosterol reversible transport, encoded by KMI_030280-t26_1-p1. MetaNetX MNXR99529.
- H+ [extracellular space] + Peptide [extracellular space] => H+ [cytosol] + Peptide [cytosol]. Peptide transport in via proton symport, encoded by KMI_110880-t26_1-p1. MetaNetX MNXR102488.
- ATP [cytosol] + H2O [cytosol] + 1-Phosphatidyl-D-myo-inositol (1-(9Z)-octadecenoyl,2-hexadecanoyl, 18:1(9Z)/16:0) [cytosol] => ADP [cytosol] + H+ [cytosol] + 1-Phosphatidyl-D-myo-inositol (1-(9Z)-octadecenoyl,2-hexadecanoyl, 18:1(9Z)/16:0) [extracellular space] + Phosphate [cytosol]. Aminophospholipid translocase (pail1819Z160), extracellular, encoded by KMI_060850-t26_1-p1 or KMI_091270-t26_1-p1. MetaNetX MNXR102330.
- ATP [cytosol] + H2O [cytosol] + Phosphatidylethanolamine (18:0/18:1(9Z)) [cytosol] => ADP [cytosol] + H+ [cytosol] + Phosphatidylethanolamine (18:0/18:1(9Z)) [extracellular space] + Phosphate [cytosol]. Aminophospholipid translocase (pe1801819Z), extracellular, encoded by KMI_060850-t26_1-p1 or KMI_091270-t26_1-p1. MetaNetX MNXR102446.
- ATP [cytosol] + H2O [cytosol] + Phosphatidylethanolamine (18:1(9Z)/18:2(9Z,12Z)) [cytosol] => ADP [cytosol] + H+ [cytosol] + Phosphatidylethanolamine (18:1(9Z)/18:2(9Z,12Z)) [extracellular space] + Phosphate [cytosol]. Aminophospholipid translocase (pe1819Z1829Z12Z), extracellular, encoded by KMI_060850-t26_1-p1 or KMI_091270-t26_1-p1. MetaNetX MNXR102456.
- ATP [cytosol] + H2O [cytosol] + Phosphatidylglycerol (1-(11Z)-octadecenoyl,2-hexadecanoyl, 18:1(11Z)/16:0) [cytosol] => ADP [cytosol] + H+ [cytosol] + Phosphatidylglycerol (1-(11Z)-octadecenoyl,2-hexadecanoyl, 18:1(11Z)/16:0) [extracellular space] + Phosphate [cytosol]. Aminophospholipid translocase (pg18111Z160), extracellular, encoded by KMI_060850-t26_1-p1 or KMI_091270-t26_1-p1. MetaNetX MNXR102522.
- ATP [cytosol] + H2O [cytosol] + Phosphatidylglycerol (1-(9Z)-octadecenoyl,2-hexadecanoyl, 18:1(9Z)/16:0) [cytosol] => ADP [cytosol] + H+ [cytosol] + Phosphatidylglycerol (1-(9Z)-octadecenoyl,2-hexadecanoyl, 18:1(9Z)/16:0) [extracellular space] + Phosphate [cytosol]. Aminophospholipid translocase (pg1819Z160), extracellular, encoded by KMI_060850-t26_1-p1 or KMI_091270-t26_1-p1. MetaNetX MNXR102523.
- ATP [cytosol] + H2O [cytosol] + Phosphatidylglycerophosphate (1-(9Z)-octadecenoyl,2-hexadecanoyl, 18:1(9Z)/16:0) [cytosol] => ADP [cytosol] + H+ [cytosol] + Phosphatidylglycerophosphate (1-(9Z)-octadecenoyl,2-hexadecanoyl, 18:1(9Z)/16:0) [extracellular space] + Phosphate [cytosol]. Aminophospholipid translocase (pgp1819Z160), extracellular, encoded by KMI_060850-t26_1-p1 or KMI_091270-t26_1-p1. MetaNetX MNXR102557.
- Episterol [extracellular space] => Episterol [cytosol]. Episterol reversible transport, encoded by KMI_030280-t26_1-p1. MetaNetX MNXR97944.
- H+ [extracellular space] + Sodium [cytosol] => H+ [cytosol] + Sodium [extracellular space]. Sodium proton antiporter  HNA is 11, encoded by KMI_041420-t26_1-p1. Rhea 29420, 29419; MetaNetX MNXR101803.
- ATP [cytosol] + H2O [cytosol] + Phosphatidylethanolamine (18:0/18:3(5Z,9Z,12Z)) [cytosol] => ADP [cytosol] + H+ [cytosol] + Phosphatidylethanolamine (18:0/18:3(5Z,9Z,12Z)) [extracellular space] + Phosphate [cytosol]. Aminophospholipid translocase (pe1801835Z9Z12Z), extracellular, encoded by KMI_060850-t26_1-p1 or KMI_091270-t26_1-p1. MetaNetX MNXR102448.
- ATP [cytosol] + H2O [cytosol] + Phosphatidylethanolamine (18:0/18:4(5Z,9Z,12Z,15Z)) [cytosol] => ADP [cytosol] + H+ [cytosol] + Phosphatidylethanolamine (18:0/18:4(5Z,9Z,12Z,15Z)) [extracellular space] + Phosphate [cytosol]. Aminophospholipid translocase (pe1801845Z9Z12Z15Z), extracellular, encoded by KMI_060850-t26_1-p1 or KMI_091270-t26_1-p1. MetaNetX MNXR102449.
- ATP [cytosol] + H2O [cytosol] + Phosphatidylethanolamine (18:1(11Z)/18:1(9Z)) [cytosol] => ADP [cytosol] + H+ [cytosol] + Phosphatidylethanolamine (18:1(11Z)/18:1(9Z)) [extracellular space] + Phosphate [cytosol]. Aminophospholipid translocase (pe18111Z1819Z), extracellular, encoded by KMI_060850-t26_1-p1 or KMI_091270-t26_1-p1. MetaNetX MNXR102451.
- ATP [cytosol] + H2O [cytosol] + Phosphatidylethanolamine (18:1(11Z)/18:4(5Z,9Z,12Z,15Z)) [cytosol] => ADP [cytosol] + H+ [cytosol] + Phosphatidylethanolamine (18:1(11Z)/18:4(5Z,9Z,12Z,15Z)) [extracellular space] + Phosphate [cytosol]. Aminophospholipid translocase (pe18111Z1845Z9Z12Z15Z), extracellular, encoded by KMI_060850-t26_1-p1 or KMI_091270-t26_1-p1. MetaNetX MNXR102454.
- ATP [cytosol] + H2O [cytosol] + Phosphatidylethanolamine (18:2(9Z,12Z)/18:3(5Z,9Z,12Z)) [cytosol] => ADP [cytosol] + H+ [cytosol] + Phosphatidylethanolamine (18:2(9Z,12Z)/18:3(5Z,9Z,12Z)) [extracellular space] + Phosphate [cytosol]. Aminophospholipid translocase (pe1829Z12Z1835Z9Z12Z), extracellular, encoded by KMI_060850-t26_1-p1 or KMI_091270-t26_1-p1. MetaNetX MNXR102460.
- L-Arginine [extracellular space] + H+ [extracellular space] => L-Arginine [cytosol] + H+ [cytosol]. L arganine reversible transport via proton symport, encoded by KMI_061440-t26_1-p1. MetaNetX MNXR95953.
- Lanosterol [extracellular space] => Lanosterol [cytosol]. Lanosterol reversible transport, encoded by KMI_030280-t26_1-p1. MetaNetX MNXR101014.
- ATP [cytosol] + H2O [cytosol] + 1-Phosphatidyl-D-myo-inositol (1-(11Z)-octadecenoyl,2-hexadecanoyl, 18:1(11Z)/16:0) [cytosol] => ADP [cytosol] + H+ [cytosol] + 1-Phosphatidyl-D-myo-inositol (1-(11Z)-octadecenoyl,2-hexadecanoyl, 18:1(11Z)/16:0) [extracellular space] + Phosphate [cytosol]. Aminophospholipid translocase (pail18111Z160), extracellular, encoded by KMI_060850-t26_1-p1 or KMI_091270-t26_1-p1. MetaNetX MNXR102329.
- ATP [cytosol] + H2O [cytosol] + Phosphatidylethanolamine (18:1(9Z)/18:3(5Z,9Z,12Z)) [cytosol] => ADP [cytosol] + H+ [cytosol] + Phosphatidylethanolamine (18:1(9Z)/18:3(5Z,9Z,12Z)) [extracellular space] + Phosphate [cytosol]. Aminophospholipid translocase (pe1819Z1835Z9Z12Z), extracellular, encoded by KMI_060850-t26_1-p1 or KMI_091270-t26_1-p1. MetaNetX MNXR102457.
- ATP [cytosol] + H2O [cytosol] => ADP [cytosol] + H+ [extracellular space] + Phosphate [cytosol]. ATPase  cytosolic (EC 3.6.4.11, 3.6.3.27, 3.6.4.2, 3.6.3.15, 3.6.4.4, 3.6.3.12, 3.6.3.20, 3.6.4.9, 3.6.3.25, 3.6.3.28, 3.6.3.22, 3.6.3.5, 3.6.3.37, 3.6.3.50, 3.6.3.51, 3.6.3.6, 3.6.3.7, 3.6.4.12, 3.6.3.46, 3.6.4.3, 3.6.4.6, 3.6.3.1, 3.6.3.9, 3.6.3.19, 3.6.3.39, 3.6.3.54, 3.6.4.10, 3.6.1.3, 3.6.4.8, 3.6.3.38, 3.6.3.26, 3.6.3.3, 3.6.3.2, 3.6.3.23, 3.6.3.21, 3.6.3.29, 3.6.3.42, 3.6.3.17, 3.6.3.40, 3.6.3.32, 3.6.3.43, 3.6.3.47, 3.6.3.30, 3.6.3.31, 3.6.3.44, 3.6.3.4, 3.6.1.8, 3.6.3.48, 3.6.3.53, 3.6.4.1, 3.6.3.8, 3.6.4.5, 3.6.3.18, 3.6.3.24, 3.6.1.5, 3.6.3.36, 3.6.3.14, 3.6.3.34, 3.6.3.41, 3.6.3.35, 3.6.4.7, 3.6.3.33, 3.6.3.52, 3.6.4.13, 3.6.3.10, 3.6.3.11, 3.6.3.16, 3.6.1.15, 3.6.3.49), no gene assigned. Rhea 13065, 13066; KEGG R00086; MetaNetX MNXR96131.
- H+ [extracellular space] + Zinc [extracellular space] => H+ [cytosol] + Zinc [cytosol]. Zinc (Zn2+)-Iron (Fe2+) Permease (Zip), Tcdb:2.A.55.2.3, no gene assigned.
- L-Aspartate [extracellular space] + 3 H+ [extracellular space] => L-Aspartate [cytosol] + 3 H+ [cytosol]. L-asparate transport via proton symport (3 H), no gene assigned. MetaNetX MNXR96105.
- H2O [extracellular space] => H2O [cytosol]. H2O transport via diffusion, no gene assigned. Rhea 29670, 29668; MetaNetX MNXR98641.
- ATP [cytosol] + Calcium [cytosol] + H2O [cytosol] => ADP [cytosol] + Calcium [extracellular space] + H+ [extracellular space] + Phosphate [cytosol]. Ca ATPase, no gene assigned.
- Fe2+ [extracellular space] + GTP [cytosol] + H2O [cytosol] => Fe2+ [cytosol] + GDP [cytosol] + H+ [cytosol] + Phosphate [cytosol]. Ferrous iron uptake (GTP-dependent), plasma membrane, no gene assigned. MetaNetX MNXR99502.
- ATP [cytosol] + H2O [cytosol] + Protoheme C34H30FeN4O4 [cytosol] => ADP [cytosol] + H+ [cytosol] + Protoheme C34H30FeN4O4 [extracellular space] + Phosphate [cytosol]. Heme Transport by ABCg2, no gene assigned.
- L-Aspartate [extracellular space] + 2 H+ [extracellular space] => L-Aspartate [cytosol] + 2 H+ [cytosol]. Aspartate transport via proton symport (2 H), no gene assigned. Rhea 29288, 29287; MetaNetX MNXR96104.
- Hydrogen peroxide [extracellular space] <=> Hydrogen peroxide [cytosol]. Hydrogen peroxide transport via diffusion, no gene assigned. MetaNetX MNXR98640.
- ATP [cytosol] + L-Glutamate [cytosol] + H2O [cytosol] => ADP [cytosol] + L-Glutamate [extracellular space] + H+ [cytosol] + Phosphate [cytosol]. L-glutamate secretion via secretory vesicle (ATP driven) (EC 3.6.3.21), no gene assigned. Rhea 29035, 29037; MetaNetX MNXR100297.
- Sulfite [cytosol] => Sulfite [extracellular space]. Sulfite transport  efflux  cytosol to extracellular, no gene assigned. MetaNetX MNXR104460.
- Adenosine 3',5'-bisphosphate [extracellular space] <=> Adenosine 3',5'-bisphosphate [cytosol]. PAP reversible uniport, no gene assigned. MetaNetX MNXR102382.
- Oxidized glutathione [extracellular space] => Oxidized glutathione [cytosol]. Oxidized glutathione irreversible uniport, no gene assigned. MetaNetX MNXR100443.
- Folate [extracellular space] + H2O [cytosol] => Folate [cytosol] + H2O [extracellular space]. Folate Transport via Anion Antiport, no gene assigned.
- L-Glutamine [cytosol] + Sodium [extracellular space] + L-Threonine [extracellular space] => L-Glutamine [extracellular space] + Sodium [cytosol] + L-Threonine [cytosol]. L-threonine/L-glutamine Na-dependent exchange (Thr-L in), no gene assigned. MetaNetX MNXR104839.
- ATP [cytosol] + H2O [cytosol] + Sulfate [cytosol] => ADP [cytosol] + H+ [cytosol] + Phosphate [cytosol] + Sulfate [extracellular space]. Active transport, no gene assigned. Rhea 10194, 10193; MetaNetX MNXR105437.
- 2 Bicarbonate [cytosol] + Sulfate [extracellular space] => 2 Bicarbonate [extracellular space] + Sulfate [cytosol]. Sulfate transport via bicarbonate countertransport, no gene assigned. MetaNetX MNXR104463.

Genes: KMI_030280-t26_1-p1, KMI_071470-t26_1-p1, KMI_060850-t26_1-p1, KMI_091270-t26_1-p1, KMI_110880-t26_1-p1, KMI_041420-t26_1-p1, KMI_061440-t26_1-p1